AGORA 1.03 Enterococcus saccharolyticus DSM8903: genome-scale metabolic model of Enterococcus saccharolyticus DSM8903
AGORA reconstructs the metabolism of human gut microbes semi-automatically (Magnusdottir et al. 2017, PMID 27893703).

The model has 1115 reactions, 1034 metabolites and 574 genes. Metabolites by compartment: cytosol 911, extracellular space 123.

Subsystems (reactions, genes):
- Glycerophospholipid metabolism: 143, 13
- Exchange/demand reaction: 131, 117
- Transport, extracellular: 126, 70
- Fatty acid synthesis: 101, 7
- Cell wall biosynthesis: 59, 24
- Nucleotide interconversion: 46, 21
- Glycolysis/gluconeogenesis: 26, 30
- Folate metabolism: 24, 16
- Valine, leucine, and isoleucine metabolism: 23, 12
- Arginine and proline metabolism: 21, 22
- Peptide metabolism: 18, 2
- NAD metabolism: 16, 12
- Pentose phosphate pathway: 16, 18
- Methionine and cysteine metabolism: 15, 12
- Glycine, serine, alanine, and threonine metabolism: 15, 19
- Fructose and mannose metabolism: 15, 16
- Histidine metabolism: 14, 14
- Terpenoid backbone biosynthesis: 14, 9
- Aminosugar metabolism: 13, 16
- Citric acid cycle: 13, 11
- Starch and sucrose metabolism: 13, 11
- Pyrimidine synthesis: 13, 16
- Pyruvate metabolism: 12, 19
- Ubiquinone and other terpenoid-quinone biosynthesis: 12, 0
- CoA synthesis: 11, 10
- Pentose and glucuronate interconversions: 10, 11
- Vitamin B12 metabolism: 10, 3
- Purine synthesis: 10, 11
- Vitamin B2 metabolism: 10, 7
- Plant polysaccharide degradation: 10, 5
- Phenylalanine metabolism: 10, 9
- Tryptophan metabolism: 8, 8
- Pyrimidine catabolism: 8, 7
- Propanoate metabolism: 7, 6
- Lysine metabolism: 7, 7
- Purine catabolism: 7, 3
- Reactions with no subsystem: 7, 8
- Vitamin B6 metabolism: 6, 5
- Urea cycle: 6, 5
- Thiamine metabolism: 6, 10
- Alanine and aspartate metabolism: 6, 6
- Galactose metabolism: 6, 7
- Biotin metabolism: 5, 5
- Heme synthesis: 5, 5
- Glutamate metabolism: 5, 9
- Tyrosine metabolism: 4, 9
- Nucleotide salvage pathway: 4, 4
- Sulfur metabolism: 4, 6
- Cholesterol metabolism: 4, 2
- Glyoxylate and dicarboxylate metabolism: 4, 4
- Fatty acid oxidation: 3, 6
- Butanoate metabolism: 3, 4
- Inositol phosphate metabolism: 2, 6
- Aminobenzoate degradation: 2, 3
- beta-Alanine metabolism: 2, 4
- Glutathione metabolism: 2, 3
- Squalene and cholesterol synthesis: 2, 2
- tRNA Charging: 2, 3
- Nitrogen metabolism: 2, 4
- Unassigned: 2, 5
- Methane metabolism: 1, 1
- Others: 1, 0
- Tetrahydrobiopterin metabolism: 1, 1
- Lipopolysaccharide biosynthesis: 1, 1
- Taurine and hypotaurine metabolism: 1, 2
- O-Glycan degradation: 1, 3
- Naphthalene degradation: 1, 2
- Oxidative phosphorylation: 1, 0
- Miscellaneous: 1, 0
- Vitamin A metabolism: 1, 5
- Carbon fixation in photosynthetic organisms: 1, 1
- Biosynthesis of siderophore group nonribosomal peptides: 1, 2
- ROS detoxification: 1, 1
- Bile acid synthesis: 1, 5

Biomass reaction biomass063: 0.0079397 10-Formyltetrahydrofolate + 0.0079397 2-Demethylmenaquinone 8 + 0.0079397 5-Methyltetrahydrofolate + 0.0079397 acyl carrier protein + 0.0018061 Peptidoglycan polymer (n subunits) + 0.0079397 Adenosylcobalamin + 0.0018061 Anteisoheptadecanoyllipoteichoic acid (n=24), linked, unsubstituted + 0.0018061 Anteisoheptadecanoyllipoteichoic acid (n=24), linked, N-acetyl-D-glucosamine + 0.0018061 Anteisoheptadecanoyllipoteichoic acid (n=24), linked, D-alanine substituted + 0.0018061 Anteisoheptadecanoyllipoteichoic acid (n=24), linked, glucose substituted + 0.26756 L-alanine + 0.0079397 S-Adenosyl-L-methionine + 0.1934 L-argininium(1+) + 0.14833 L-asparagine + 0.14833 L-aspartate(1-) + 41.2914 ATP + 0.0079397 calcium(2+) + 0.0079397 Chloride + 0.0085871 cardiolipin (tetraoctadecanoyl, n-C18:0) + 0.0085871 cardiolipin (14-methyl-hexadecanoyl, anteiso-C17) + 0.0085871 cardiolipin (15-methyl-hexadecanoyl, iso-C17) + 0.0079397 Coenzyme A + 0.0079397 Co2+ + 0.026124 CTP + 0.0079397 Cu2+ + 0.056954 L-cysteine + 0.017402 dATP + 0.0094754 dCTP + 0.0094754 dGTP + DNA replication + 0.017402 dTTP + 0.0079397 Flavin adenine dinucleotide oxidized + 0.0079397 Fe2+ + 0.0079397 Fe3+ + 0.26101 L-glutamine + 0.26101 L-glutamate(1-) + 0.40933 Glycine + 0.0018061 glycerol teichoic acid (n=45), linked, unsubstituted + 0.0018061 glycerol teichoic acid (n=45), linked, D-ala substituted + 0.0018061 glycerol teichoic acid (n=45), linked, glucose substituted + 0.0079397 Reduced glutathione + 0.042403 GTP + 41.257 proton + 0.081948 L-histidine + 0.0018061 Isoheptadecanoyllipoteichoic acid (n=24), linked, unsubstituted + 0.0018061 Isoheptadecanoyllipoteichoic acid (n=24), linked, N-acetyl-D-glucosamine + 0.0018061 Isoheptadecanoyllipoteichoic acid (n=24), linked, D-alanine substituted + 0.0018061 Isoheptadecanoyllipoteichoic acid (n=24), linked, glucose substituted + 0.27043 L-isoleucine + 0.0079397 potassium + 0.34746 L-leucine + 0.3237 L-lysinium(1+) + 0.1135 L-methionine + 0.0079397 magnesium + 0.0079397 Mn2+ + 0.0079397 Menaquinone 8 + 0.0079397 Nicotinamide adenine dinucleotide + 0.0079397 Nicotinamide adenine dinucleotide phosphate + 0.0085871 phosphatidylethanolamine (dioctadecanoyl, n-C18:0) + 0.0085871 Phosphatidylethanolamine (14-methyl-hexadecanoyl, anteiso-C17) + 0.0085871 Phosphatidylethanolamine (15-methyl-hexadecanoyl, iso-C17) + 0.0085871 Phosphatidylglycerol (dioctadecanoyl, n-C18:0) + 0.0085871 Phosphatidylglycerol (14-methyl-hexadecanoyl, anteiso-C17) + 0.0085871 Phosphatidylglycerol (15-methyl-hexadecanoyl, iso-C17) + 0.17619 L-phenylalanine + 0.0079397 Protoheme + 0.16103 L-proline + Protein biosynthesis + 0.0079397 Putrescine + 0.0079397 Pyridoxal 5-phosphate + 0.0079397 Ubiquinone-8 + 0.0079397 Riboflavin + RNA transcription + 0.21675 L-serine + 0.0079397 Siroheme + 0.0079397 sulfate + 0.0079397 Spermidine + 0.0018061 Stearoyllipoteichoic acid (n=24), linked, unsubstituted + 0.0018061 Stearoyllipoteichoic acid (n=24), linked, N-acetyl-D-glucosamine + 0.0018061 Stearoyllipoteichoic acid (n=24), linked, D-alanine substituted + 0.0018061 Stearoyllipoteichoic acid (n=24), linked, glucose substituted + 0.0018061 minor teichoic acid (acetylgalactosamine glucose phosphate, n=30) + 0.0079397 5,6,7,8-Tetrahydrofolate + 0.0079397 Thiamine diphosphate + 0.18684 L-threonine + 0.054496 L-tryptophan + 0.11104 L-tyrosine + 0.0018061 Undecaprenyl diphosphate + 0.028225 UTP + 0.30772 L-valine + 0.0079397 Zinc => 0.0072242 Peptidoglycan polymer (n-1 subunits) + 41.257 ADP + 0.0079397 apoprotein + Produced biomass + 0.0079397 Cobinamide + 0.0079397 5,6-Dimethylbenzimidazole + 45.354 Water + 41.2491 hydrogenphosphate + 0.1849 Diphosphate